GCA_000018045.1 (dienerlab/2026_strain_course): D-sorbitol degradation I
Organism: an organism or community that the file does not name
3 reactions and 2 genes.

reaction | equation | compartment | EC | gene rule | PMID
ATP:D-fructose 6-phosphotransferase | ATP + D-Fructose => H+ + ADP + D-fructose-6-phosphate | cytosol | 2.7.1.1, 2.7.1.2 | CP000822_1_2455 or CP000822_1_339 | -
ATP:D-fructose 6-phosphotransferase | ATP + D-Fructose => H+ + ADP + 6-O-phosphonato-beta-D-fructofuranose | cytosol | 2.7.1.1, 2.7.1.2 | CP000822_1_2455 or CP000822_1_339 | -
ATP:D-fructose 6-phosphotransferase | ATP + FRUCTOSE => H+ + ADP + 6-O-phosphonato-beta-D-fructofuranose | cytosol | 2.7.1.1, 2.7.1.2 | CP000822_1_2455 or CP000822_1_339 | -

Genes: CP000822_1_2455, CP000822_1_339